One subsystem of BT (mendessoares/MMinte), a genome-scale metabolic model of Bacteroides thetaiotaomicron VPI-5482: 10 reactions and 12 genes.
The model file names no subsystems; reactions are grouped by the subsystem or pathway that their identifiers have in BiGG, VMH, KEGG or MetaCyc, so a group may be only a fragment of its pathway.

1. L-2-amino-3-oxobutanoate decarboxylation (spontaneous), EC 1.1.1.381
   L-2-Amino-3-oxobutanoate + H+ => Aminoacetone + CO2  (cytosol)

2. aspartate kinase, EC 2.7.2.4
   asp-L + ATP C10H12N5O13P3 <=> 4-Phospho-L-aspartate + ADP C10H12N5O10P2  (cytosol)
   Genes: BT_1375 or BT_1901 or BT_2403

3. diaminopimelate epimerase, EC 5.1.1.7
   26dap-LL <=> Meso-2,6-Diaminoheptanedioate  (cytosol)
   Genes: BT_0548

4. diaminopimelate decarboxylase, EC 4.1.1.20
   Meso-2,6-Diaminoheptanedioate + H+ => CO2 + lys-L  (cytosol)
   Genes: BT_1374

5. Lysine 2,3-aminomutase (EC 5.4.3.2)
   lys-L <=> (3S)-3,6-Diaminohexanoate  (cytosol)
   Genes: BT_4474

6. lysine decarboxylase, EC 4.1.1.18
   H+ + lys-L => 1,5-Diaminopentane + CO2  (cytosol)
   Genes: BT_3307

7. dihydrodipicolinate synthase
   L-Aspartate 4-semialdehyde + Pyruvate => 2,3-Dihydrodipicolinate + 2 H2O + H+  (cytosol)
   Genes: BT_0895 or BT_2814

8. dihydrodipicolinate reductase (NADPH), EC 1.3.1.26
   2,3-Dihydrodipicolinate + H+ + NADPH => NADP+ + 2,3,4,5-Tetrahydrodipicolinate  (cytosol)
   Genes: BT_3320

9. homoserine kinase, EC 2.7.1.39
   ATP C10H12N5O13P3 + hom-L => ADP C10H12N5O10P2 + H+ + O-Phospho-L-homoserine  (cytosol)
   Genes: BT_2402

10. threonine synthase, EC 4.2.3.1
   H2O + O-Phospho-L-homoserine => Phosphate + thr-L  (cytosol)
   Genes: BT_2401

Subsystem: Threonine and Lysine Metabolism